SRR9220484.asm1 (Gibbons-Lab/2021_microbiome_course_data): Lysine biosynthesis
Organism: an organism or community that the file does not name
7 reactions and 5 genes.
The model file names no subsystems; reactions are grouped by the subsystem or pathway that their identifiers have in BiGG, VMH, KEGG or MetaCyc, so a group may be only a fragment of its pathway.

1. Dihydrodipicolinate reductase (NADH) reversible (DHDPRx_r), EC 1.3.1.26
   2,3-Dihydrodipicolinate + H+ + NADH -> NAD+ + 2,3,4,5-Tetrahydrodipicolinate  (cytosol)
   Genes: k141_35_106

2. L-2,3,4,5-tetrahydrodipicolinate N2-acetyltransferase (THPAT), EC 2.3.1.-, 2.3.1.89
   Acetyl-CoA + H2O + 2,3,4,5-Tetrahydrodipicolinate <-> CoA + N-Acetyl-L-2-amino-6-oxopimelate  (cytosol)
   Genes: k141_70_93

3. E N-acetyl-L,L-diaminopimelate aminotransferase (ADAPAT), EC 2.6.1.-
   L-Glutamate + N-Acetyl-L-2-amino-6-oxopimelate <-> 2-Oxoglutarate + N6-Acetyl-LL-2,6-diaminoheptanedioate  (cytosol)
   Genes: k141_56_22

4. AACT
   Acetyl-CoA + 2-Oxoglutarate + H2O + 2 H+ <-> CoA + 2 Hydroxybutane 1 2 4 tricarboxylate C7H7O7  (cytosol)
   Genes: k141_35_63

5. HCITI
   2 Hydroxybutane 1 2 4 tricarboxylate C7H7O7 <-> Homoisocitrate C7H7O7  (cytosol)

6. HICITD
   Homoisocitrate C7H7O7 + NAD+ <-> 2 Oxoadipate + CO2 + 3 H+ + NADH  (cytosol)
   Genes: k141_35_63

7. N-acetyl-L,L-diaminopimelate deacetylase (DAPDA), EC 3.5.1.47
   H2O + N6-Acetyl-LL-2,6-diaminoheptanedioate <-> LL-2,6-Diaminoheptanedioate + Acetate  (cytosol)
   Genes: k141_109_11